RA6 (SystemsBioinformatics/pub-data): Purine metabolism
Organism: Pseudomonas putida KT2440
81 reactions and 67 genes.

1. ATP phosphohydrolase, EC 3.6.1.3, 3.6.1.5, 3.6.1.8, 3.6.1.15
   H2O + ATP -> ADP + Orthophosphate  (system)
   Genes: PP_0586 or PP_4261 or PP_5139 or PP_0041 or PP_4160 or PP_1657

2. ATP diphosphohydrolase (diphosphate-forming);, EC 3.6.1.8, 3.6.1.9
   H2O + ATP -> Diphosphate + AMP  (system)
   Genes: PP_1657

3. ATP diphosphate-lyase (cyclizing; 3',5'-cyclic-AMP-forming), EC 4.6.1.1
   ATP -> Diphosphate + 3',5'-Cyclic AMP  (system)
   Genes: PP_5222

4. adenosine 3',5'-phosphate 5'-nucleotidohydrolase, EC 3.1.4.17, 3.1.4.53
   H2O + 3',5'-Cyclic AMP -> AMP  (system)
   Genes: PP_4917

5. P1,P4-bis(5'-adenosyl)-tetraphosphate nucleotidebisphosphohydrolase, EC 3.6.1.41
   H2O + P1,P4-Bis(5'-adenosyl)tetraphosphate -> 2 ADP  (system)
   Genes: PP_0399

6. ATP:AMP phosphotransferase, EC 2.7.4.3
   ATP + AMP <-> 2 ADP  (system)
   Genes: PP_1506

7. AMP phosphoribohydrolase, EC 3.2.2.4
   H2O + AMP -> D-Ribose 5-phosphate + Adenine  (system)
   Genes: PP_4779

8. AMP:diphosphate phospho-D-ribosyltransferase, EC 2.4.2.7, 2.4.2.8
   Diphosphate + AMP <-> 5-Phospho-alpha-D-ribose 1-diphosphate + Adenine  (system)
   Genes: PP_4266 or PP_0747

9. 5-phosphoribosylamine:diphosphate phospho-alpha-D-ribosyltransferase (glutamate-amidating), EC 2.4.2.14
   Diphosphate + L-Glutamate + 5-Phosphoribosylamine <-> H2O + L-Glutamine + 5-Phospho-alpha-D-ribose 1-diphosphate  (system)
   Genes: PP_2000

10. Xanthosine-5'-phosphate:L-glutamine amido-ligase (AMP-forming), EC 6.3.5.2
   H2O + ATP + L-Glutamine + Xanthosine 5'-phosphate <-> Diphosphate + AMP + L-Glutamate + GMP  (system)
   Genes: PP_1032 or PP_1842

11. 5'-Phosphoribosylformylglycinamide:L-glutamine amido-ligase (ADP-forming), EC 6.3.5.3
   H2O + ATP + L-Glutamine + 5'-Phosphoribosyl-N-formylglycinamide <-> ADP + Orthophosphate + L-Glutamate + 2-(Formamido)-N1-(5'-phosphoribosyl)acetamidine  (system)
   Genes: PP_1037

12. 2-(Formamido)-N1-(5-phosphoribosyl)acetamidine cyclo-ligase (ADP-forming), EC 6.3.3.1
   ATP + 2-(Formamido)-N1-(5'-phosphoribosyl)acetamidine <-> ADP + Orthophosphate + Aminoimidazole ribotide  (system)
   Genes: PP_1665

13. 5-amino-1-(5-phospho-D-ribosyl)imidazole:carbon-dioxide ligase (ADP-forming), EC 6.3.4.18
   ATP + HCO3- + Aminoimidazole ribotide <-> ADP + Orthophosphate + 5-Carboxyamino-1-(5-phospho-D-ribosyl)imidazole  (system)
   Genes: PP_5335

14. 5-carboxyamino-1-(5-phospho-D-ribosyl)imidazole carboxymutase, EC 5.4.99.18
   5-Carboxyamino-1-(5-phospho-D-ribosyl)imidazole <-> 1-(5-Phospho-D-ribosyl)-5-amino-4-imidazolecarboxylate  (system)
   Genes: PP_5336

15. 1-(5-Phosphoribosyl)-5-amino-4-carboxyimidazole:L-aspartate ligase (ADP-forming), EC 6.3.2.6
   ATP + L-Aspartate + 1-(5-Phospho-D-ribosyl)-5-amino-4-imidazolecarboxylate <-> ADP + Orthophosphate + 1-(5'-Phosphoribosyl)-5-amino-4-(N-succinocarboxamide)-imidazole  (system)
   Genes: PP_1240

16. 1-(5'-Phosphoribosyl)-5-amino-4-(N-succinocarboxamide)-imidazole AMP-lyase, EC 4.3.2.2
   1-(5'-Phosphoribosyl)-5-amino-4-(N-succinocarboxamide)-imidazole <-> Fumarate + 1-(5'-Phosphoribosyl)-5-amino-4-imidazolecarboxamide  (system)
   Genes: PP_4016

17. N6-(1,2-dicarboxyethyl)AMP AMP-lyase (fumarate-forming), EC 4.3.2.2
   N6-(1,2-Dicarboxyethyl)-AMP <-> AMP + Fumarate  (system)
   Genes: PP_4016

18. 1-(5'-Phosphoribosyl)-5-amino-4-imidazolecarboxamide:pyrophosphate phosphoribosyltransferase, EC 2.4.2.7
   Diphosphate + 1-(5'-Phosphoribosyl)-5-amino-4-imidazolecarboxamide <-> 5-Phospho-alpha-D-ribose 1-diphosphate + 5-Amino-4-imidazolecarboxyamide  (system)
   Genes: PP_4266

19. IMP:diphosphate phospho-D-ribosyltransferase, EC 2.4.2.8
   Diphosphate + IMP <-> 5-Phospho-alpha-D-ribose 1-diphosphate + Hypoxanthine  (system)
   Genes: PP_0747

20. GMP:diphosphate 5-phospho-alpha-D-ribosyltransferase, EC 2.4.2.7, 2.4.2.8, 2.4.2.22
   Diphosphate + GMP <-> 5-Phospho-alpha-D-ribose 1-diphosphate + Guanine  (system)
   Genes: PP_4266 or PP_0747 or PP_5265

21. XMP:pyrophosphate phosphoribosyltransferase, EC 2.4.2.8, 2.4.2.22
   Diphosphate + Xanthosine 5'-phosphate <-> 5-Phospho-alpha-D-ribose 1-diphosphate + Xanthine  (system)
   Genes: PP_0747 or PP_5265

22. Guanine aminohydrolase, EC 3.5.4.3
   H2O + Guanine <-> Ammonia + Xanthine  (system)
   Genes: PP_4281

23. hypoxanthine:NAD+ oxidoreductase, EC 1.17.1.4
   H2O + NAD+ + Hypoxanthine <-> NADH + H+ + Xanthine  (system)
   Genes: PP_3310 or PP_4279 or PP_2478 or PP_3308 or PP_2477 or PP_3621 or PP_4278 or PP_4233 or PP_3309

24. xanthine:NAD+ oxidoreductase, EC 1.17.1.4
   H2O + NAD+ + Xanthine <-> NADH + H+ + Urate  (system)
   Genes: PP_3310 or PP_4279 or PP_2478 or PP_3308 or PP_2477 or PP_3621 or PP_4278 or PP_4233 or PP_3309

25. urate,NADH:oxygen oxidoreductase (5-hydroxyisourate forming), EC 1.14.13.113
   NADH + Oxygen + H+ + Urate <-> H2O + NAD+ + 5-Hydroxyisourate  (system)
   Genes: PP_3199

26. 5-hydroxyisourate amidohydrolase, EC 3.5.2.17
   H2O + 5-Hydroxyisourate <-> 5-Hydroxy-2-oxo-4-ureido-2,5-dihydro-1H-imidazole-5-carboxylate  (system)
   Genes: PP_4285

27. 5-hydroxy-2-oxo-4-ureido-2,5-dihydro-1H-imidazole-5-carboxylate carboxy-lyase [(S)-allantoin-forming], EC 4.1.1.97
   5-Hydroxy-2-oxo-4-ureido-2,5-dihydro-1H-imidazole-5-carboxylate <-> CO2 + (S)-Allantoin  (system)
   Genes: PP_4287

28. (S)-allantoin amidohydrolase, EC 3.5.2.5
   H2O + (S)-Allantoin <-> Allantoate  (system)
   Genes: PP_4286

29. allantoin racemase, EC 5.1.99.3
   (S)-Allantoin <-> (R)(-)-Allantoin  (system)
   Genes: PP_4310

30. Adenine aminohydrolase, EC 3.5.4.2
   H2O + Adenine <-> Ammonia + Hypoxanthine  (system)
   Genes: PP_0591

31. 10-Formyltetrahydrofolate:5'-phosphoribosyl-5-amino-4-imidazolecarboxamide formyltransferase, EC 2.1.2.3
   10-Formyltetrahydrofolate + 1-(5'-Phosphoribosyl)-5-amino-4-imidazolecarboxamide <-> Tetrahydrofolate + 1-(5'-Phosphoribosyl)-5-formamido-4-imidazolecarboxamide  (system)
   Genes: PP_4822

32. 10-Formyltetrahydrofolate:5'-phosphoribosylglycinamide formyltransferase, EC 2.1.2.2
   10-Formyltetrahydrofolate + 5'-Phosphoribosylglycinamide <-> Tetrahydrofolate + 5'-Phosphoribosyl-N-formylglycinamide  (system)
   Genes: PP_1664 or PP_1457

33. IMP 1,2-hydrolase (decyclizing), EC 2.1.2.3, 3.5.4.10
   H2O + IMP <-> 1-(5'-Phosphoribosyl)-5-formamido-4-imidazolecarboxamide  (system)
   Genes: PP_4822

34. ATP:GMP phosphotransferase, EC 2.7.4.8
   ATP + GMP <-> ADP + GDP  (system)
   Genes: PP_5296

35. guanosine 5'-monophosphate phosphohydrolase, EC 3.1.3.5
   H2O + GMP <-> Orthophosphate + Guanosine  (system)
   Genes: PP_1414 or PP_1620 or PP_0259

36. Guanosine ribohydrolase, EC 3.2.2.1, 3.2.2.8
   H2O + Guanosine -> D-Ribose + Guanine  (system)
   Genes: PP_2460

37. Adenosine ribohydrolase, EC 3.2.2.1, 3.2.2.7, 3.2.2.8
   H2O + Adenosine <-> D-Ribose + Adenine  (system)
   Genes: PP_2460

38. Xanthosine-5'-phosphate:ammonia ligase (AMP-forming), EC 6.3.5.2
   ATP + Ammonia + Xanthosine 5'-phosphate <-> Diphosphate + AMP + GMP  (system)
   Genes: PP_1032 or PP_1842

39. adenosine 5'-monophosphate phosphohydrolase, EC 3.1.3.5
   H2O + AMP <-> Orthophosphate + Adenosine  (system)
   Genes: PP_1414 or PP_1620 or PP_0259

40. ATP:GDP phosphotransferase, EC 2.7.4.6
   ATP + GDP <-> ADP + GTP  (system)
   Genes: PP_0849

41. GTP diphosphohydrolase (diphosphate-forming);, EC 3.6.1.8, 3.6.1.-
   H2O + GTP -> Diphosphate + GMP  (system)
   Genes: PP_5100 or PP_1657

42. ATP:GTP 3'-diphosphotransferase, EC 2.7.6.5
   ATP + GTP -> AMP + Guanosine 3'-diphosphate 5'-triphosphate  (system)
   Genes: PP_1656 or PP_5302

43. guanosine 3'-diphosphate 5'-triphosphate 5'-phosphohydrolase, EC 3.6.1.11, 3.6.1.40
   H2O + Guanosine 3'-diphosphate 5'-triphosphate <-> Orthophosphate + Guanosine 3',5'-bis(diphosphate)  (system)
   Genes: PP_5216

44. guanosine-3',5'-bis(diphosphate) 3'-diphosphohydrolase, EC 3.1.7.2
   H2O + Guanosine 3',5'-bis(diphosphate) <-> Diphosphate + GDP  (system)
   Genes: PP_5302

45. GTP:pyruvate 2-O-phosphotransferase, EC 2.7.1.40
   Pyruvate + GTP <-> GDP + Phosphoenolpyruvate  (system)
   Genes: PP_1362 or PP_4301

46. dATP:pyruvate 2-O-phosphotransferase, EC 2.7.1.40
   Pyruvate + dATP <-> Phosphoenolpyruvate + dADP  (system)
   Genes: PP_1362 or PP_4301

47. dGTP:pyruvate 2-O-phosphotransferase, EC 2.7.1.40
   Pyruvate + dGTP <-> Phosphoenolpyruvate + dGDP  (system)
   Genes: PP_1362 or PP_4301

48. ATP:dGDP phosphotransferase, EC 2.7.4.6
   ATP + dGDP <-> ADP + dGTP  (system)
   Genes: PP_0849

49. 2'-Deoxyguanosine 5'-triphosphate diphosphohydrolase, EC 3.6.1.-
   H2O + dGTP -> Diphosphate + dGMP  (system)
   Genes: PP_5100

50. 2'-deoxyguanosine 5'-monophosphate phosphohydrolase, EC 3.1.3.5, 3.1.3.89
   H2O + dGMP <-> Orthophosphate + Deoxyguanosine  (system)
   Genes: PP_1414 or PP_1620 or PP_0259

51. ATP:dGMP phosphotransferase, EC 2.7.4.8, 2.7.4.12
   ATP + dGMP <-> ADP + dGDP  (system)
   Genes: PP_5296

52. 2'-Deoxyguanosine 5'-diphosphate:oxidized-thioredoxin 2'-oxidoreductase, EC 1.17.4.1
   H2O + Thioredoxin disulfide + dGDP <-> GDP + Thioredoxin  (system)
   Genes: PP_1179 or PP_1177

53. 2'-Deoxyadenosine 5'-diphosphate:oxidized-thioredoxin 2'-oxidoreductase, EC 1.17.4.1
   H2O + dADP + Thioredoxin disulfide <-> ADP + Thioredoxin  (system)
   Genes: PP_1179 or PP_1177

54. dGTP triphosphohydrolase, EC 3.1.5.1
   H2O + dGTP -> Deoxyguanosine + Triphosphate  (system)
   Genes: PP_2102

55. ATP:dADP phosphotransferase, EC 2.7.4.6
   ATP + dADP <-> ADP + dATP  (system)
   Genes: PP_0849

56. ATP:dAMP phosphotransferase, EC 2.7.4.3, 2.7.4.11
   ATP + dAMP <-> ADP + dADP  (system)
   Genes: PP_1506

57. GTP diphosphate-lyase (cyclizing; 3',5'-cyclic-GMP-forming), EC 4.6.1.1, 4.6.1.2
   GTP -> Diphosphate + 3',5'-Cyclic GMP  (system)
   Genes: PP_5222

58. ATP:sulfate adenylyltransferase, EC 2.7.7.4
   ATP + Sulfate <-> Diphosphate + Adenylyl sulfate  (system)
   Genes: PP_1303 or PP_1304

59. ATP:adenylylsulfate 3'-phosphotransferase, EC 2.7.1.25
   ATP + Adenylyl sulfate <-> ADP + 3'-Phosphoadenylyl sulfate  (system)
   Genes: PP_1304

60. ATP:IDP phosphotransferase, EC 2.7.4.6
   ATP + IDP <-> ADP + ITP  (system)
   Genes: PP_0849

61. Inosine 5'-triphosphate pyrophosphohydrolase, EC 3.6.1.8, 3.6.1.-
   H2O + ITP -> Diphosphate + IMP  (system)
   Genes: PP_5100 or PP_1657

62. inosine 5'-monophosphate phosphohydrolase, EC 3.1.3.5, 3.1.3.99
   H2O + IMP <-> Orthophosphate + Inosine  (system)
   Genes: PP_1414 or PP_1620 or PP_0259

63. Inosine ribohydrolase, EC 3.2.2.1, 3.2.2.2, 3.2.2.8
   H2O + Inosine -> D-Ribose + Hypoxanthine  (system)
   Genes: PP_2460

64. IMP:NAD+ oxidoreductase, EC 1.1.1.205
   H2O + NAD+ + IMP <-> NADH + H+ + Xanthosine 5'-phosphate  (system)
   Genes: PP_1031

65. xanthosine 5'-phosphate phosphohydrolase, EC 3.1.3.5
   H2O + Xanthosine 5'-phosphate <-> Orthophosphate + Xanthosine  (system)
   Genes: PP_1414 or PP_1620 or PP_0259

66. Xanthosine ribohydrolase, EC 3.2.2.1
   H2O + Xanthosine -> D-Ribose + Xanthine  (system)
   Genes: PP_2460

67. IMP:L-aspartate ligase (GDP-forming), EC 6.3.4.4
   GTP + L-Aspartate + IMP <-> Orthophosphate + GDP + N6-(1,2-Dicarboxyethyl)-AMP  (system)
   Genes: PP_4889

68. ADP-ribose ribophosphohydrolase, EC 3.6.1.13, 3.6.1.21, 3.6.1.53, 3.6.1.-
   H2O + ADP-ribose -> AMP + D-Ribose 5-phosphate  (system)
   Genes: PP_4919 or PP_0260

69. 2'-deoxyadenosine 5'-monophosphate phosphohydrolase, EC 3.1.3.5, 3.1.3.89
   H2O + dAMP <-> Orthophosphate + Deoxyadenosine  (system)
   Genes: PP_1414 or PP_1620 or PP_0259

70. XTP pyrophosphohydrolase;, EC 3.6.1.66, 3.6.1.-
   H2O + XTP -> Diphosphate + Xanthosine 5'-phosphate  (system)
   Genes: PP_5100

71. ATP:dIDP phosphotransferase, EC 2.7.4.6
   ATP + dIDP <-> ADP + dITP  (system)
   Genes: PP_0849

72. 2'-Deoxyinosine-5'-triphosphate pyrophosphohydrolase;, EC 3.6.1.66, 3.6.1.-
   H2O + dITP -> Diphosphate + 2'-Deoxyinosine 5'-phosphate  (system)
   Genes: PP_5100

73. 2',3'-Cyclic AMP 3'-nucleotidohydrolase, EC 3.1.4.16
   H2O + 2',3'-Cyclic AMP -> 3'-AMP  (system)
   Genes: PP_1414

74. adenosine 3'-phosphate phosphohydrolase, EC 3.1.3.6
   H2O + 3'-AMP -> Orthophosphate + Adenosine  (system)
   Genes: PP_1414

75. 5-Phospho-D-ribosylamine:glycine ligase (ADP-forming), EC 6.3.4.13
   ATP + Glycine + 5-Phosphoribosylamine <-> ADP + Orthophosphate + 5'-Phosphoribosylglycinamide  (system)
   Genes: PP_4823

76. 2',3'-Cyclic GMP 3'-nucleotidohydrolase, EC 3.1.4.16
   H2O + 2',3'-Cyclic GMP -> Guanosine 3'-phosphate  (system)
   Genes: PP_1414

77. Guanosine 3'-phosphate phosphohydrolase, EC 3.1.3.6
   H2O + Guanosine 3'-phosphate -> Orthophosphate + Guanosine  (system)
   Genes: PP_1414

78. Ureidoglycine aminohydrolase;, EC 3.5.3.26
   H2O + (S)-Ureidoglycine <-> Ammonia + (-)-Ureidoglycolate  (system)
   Genes: PP_3530

79. (S)-ureidoglycolate urea-lyase (glyoxylate-forming), EC 4.3.2.3
   (-)-Ureidoglycolate <-> Glyoxylate + Urea  (system)
   Genes: PP_4288

80. (S)-ureidoglycolate:NAD+ oxidoreductase, EC 1.1.1.154, 1.1.1.350
   NAD+ + (-)-Ureidoglycolate <-> NADH + H+ + Oxalureate  (system)
   Genes: PP_2835

81. (S)-Ureidoglycolate:NADP+ oxidoreductase, EC 1.1.1.154
   NADP+ + (-)-Ureidoglycolate <-> NADPH + H+ + Oxalureate  (system)
   Genes: PP_2835